Glycolate, glyoxylate interconversions in Staphylococcus aureus subsp. aureus JH9
Subsystem of Staphylococcus aureus subsp. aureus JH9 SEED model (ModelSEED/ProjectNotebooks), a genome-scale metabolic model of Staphylococcus aureus subsp. aureus JH9. It holds 5 reactions and 3 genes.

1. D-Glycerate:NADP+ 2-oxidoreductase (rxn01011), EC 1.1.1.26
   NAD + Glycerate ⇌ NADH + H+ + Hydroxypyruvate  (cytosol)
   Genes: (peg.2317) or (peg.1413)

2. D-Glycerate:NADP+ 2-oxidoreductase (rxn01013), EC 1.1.1.79
   NADP + Glycerate ⇌ NADPH + H+ + Hydroxypyruvate  (cytosol)
   Genes: (peg.2317) or (peg.1413)

3. 2-Phosphoglycolate phosphohydrolase (rxn00980), EC 3.1.3.18
   H2O + 2-Phosphoglycolate → Phosphate + H+ + Glycolate  (cytosol)
   Genes: peg.2516

4. Glycolate:NAD+ oxidoreductase (rxn00512), EC 1.1.1.26
   NAD + Glycolate ⇌ NADH + Glyoxalate + H+  (cytosol)
   Genes: (peg.2317) or (peg.1413)

5. Glycolate:NADP+ oxidoreductase (rxn00324), EC 1.1.1.79
   NADP + Glycolate ⇌ NADPH + Glyoxalate + H+  (cytosol)
   Genes: (peg.2317) or (peg.1413)

Genes: peg.2317, peg.1413, peg.2516